Transport, Inner Membrane in an organism or community that the file does not name (part 1 of 2)
Subsystem of 1018 (emmaatlls/git_repository_emma), a genome-scale metabolic model of an organism or community that the file does not name. It holds 251 reactions and 232 genes.
The model file names no subsystems; reactions are grouped by the subsystem or pathway that their identifiers have in BiGG, VMH, KEGG or MetaCyc, so a group may be only a fragment of its pathway.

1. 1,2 diacylglycerol transport via flipping (periplasm to cytoplasm, n-C12:0) (12DGR120tipp)
   1,2-Diacyl-sn-glycerol (didodecanoyl, n-C12:0) [periplasm] => 1,2-Diacyl-sn-glycerol (didodecanoyl, n-C12:0) [cytosol]

2. 1,2 diacylglycerol transport via flipping (periplasm to cytoplasm, n-C14:0) (12DGR140tipp)
   1,2-Diacyl-sn-glycerol (ditetradecanoyl, n-C14:0) [periplasm] => 1,2-Diacyl-sn-glycerol (ditetradecanoyl, n-C14:0) [cytosol]

3. 1,2 diacylglycerol transport via flipping (periplasm to cytoplasm, n-C14:1) (12DGR141tipp)
   1,2-Diacyl-sn-glycerol (ditetradec-7-enoyl, n-C14:1) [periplasm] => 1,2-Diacyl-sn-glycerol (ditetradec-7-enoyl, n-C14:1) [cytosol]

4. 1,2 diacylglycerol transport via flipping (periplasm to cytoplasm, n-C16:1) (12DGR161tipp)
   1,2-Diacyl-sn-glycerol (dihexadec-9-enoyl, n-C16:1) [periplasm] => 1,2-Diacyl-sn-glycerol (dihexadec-9-enoyl, n-C16:1) [cytosol]

5. 1,2 diacylglycerol transport via flipping (periplasm to cytoplasm, n-C18:0) (12DGR180tipp)
   1,2-Diacyl-sn-glycerol (dioctadecanoyl, n-C18:0) [periplasm] => 1,2-Diacyl-sn-glycerol (dioctadecanoyl, n-C18:0) [cytosol]

6. 2 5 diketo D gluconate transport via proton symport  reversible  periplasm (25DKGLCNt2rpp)
   2,5-diketo-D-gluconate [periplasm] + H+ [periplasm] => 2,5-diketo-D-gluconate [cytosol] + H+ [cytosol]

7. 2-Acyl-sn-glycero-3-phosphoethanolamine (n-C12:0) transporter via facilitated diffusion (periplasm) (2AGPE120tipp)
   2-Acyl-sn-glycero-3-phosphoethanolamine (n-C12:0) [periplasm] => 2-Acyl-sn-glycero-3-phosphoethanolamine (n-C12:0) [cytosol]
   Genes: ALHEKM_06875

8. 2-Acyl-sn-glycero-3-phosphoethanolamine (n-C14:0) transporter via facilitated diffusion (periplasm) (2AGPE140tipp)
   2-Acyl-sn-glycero-3-phosphoethanolamine (n-C14:0) [periplasm] => 2-Acyl-sn-glycero-3-phosphoethanolamine (n-C14:0) [cytosol]
   Genes: ALHEKM_06875

9. 2-Acyl-sn-glycero-3-phosphoethanolamine (n-C14:1) transporter via facilitated diffusion (periplasm) (2AGPE141tipp)
   2-Acyl-sn-glycero-3-phosphoethanolamine (n-C14:1) [periplasm] => 2-Acyl-sn-glycero-3-phosphoethanolamine (n-C14:1) [cytosol]
   Genes: ALHEKM_06875

10. 2-Acyl-sn-glycero-3-phosphoethanolamine (n-C16:0) transporter via facilitated diffusion (periplasm) (2AGPE160tipp)
   2-Acyl-sn-glycero-3-phosphoethanolamine (n-C16:0) [periplasm] => 2-Acyl-sn-glycero-3-phosphoethanolamine (n-C16:0) [cytosol]
   Genes: ALHEKM_06875 or ALHEKM_07250

11. 2-Acyl-sn-glycero-3-phosphoethanolamine (n-C16:1) transporter via facilitated diffusion (periplasm) (2AGPE161tipp)
   2-Acyl-sn-glycero-3-phosphoethanolamine (n-C16:1) [periplasm] => 2-Acyl-sn-glycero-3-phosphoethanolamine (n-C16:1) [cytosol]
   Genes: ALHEKM_06875 or ALHEKM_07250

12. 2-Acyl-sn-glycero-3-phosphoethanolamine (n-C18:0) transporter via facilitated diffusion (periplasm) (2AGPE180tipp)
   2-Acyl-sn-glycero-3-phosphoethanolamine (n-C18:0) [periplasm] => 2-Acyl-sn-glycero-3-phosphoethanolamine (n-C18:0) [cytosol]
   Genes: ALHEKM_06875 or ALHEKM_07250

13. 2-Acyl-sn-glycero-3-phosphoethanolamine (n-C18:1) transporter via facilitated diffusion (periplasm) (2AGPE181tipp)
   2-Acyl-sn-glycero-3-phosphoethanolamine (n-C18:1) [periplasm] => 2-Acyl-sn-glycero-3-phosphoethanolamine (n-C18:1) [cytosol]
   Genes: ALHEKM_06875 or ALHEKM_07250

14. 2-Acyl-sn-glycero-3-phosphoglycerol (n-C12:0) transporter via facilitated diffusion (periplasm) (2AGPG120tipp)
   2-Acyl-sn-glycero-3-phosphoglycerol (n-C12:0) [periplasm] => 2-Acyl-sn-glycero-3-phosphoglycerol (n-C12:0) [cytosol]
   Genes: ALHEKM_06875

15. 2-Acyl-sn-glycero-3-phosphoglycerol (n-C14:0) transporter via facilitated diffusion (periplasm) (2AGPG140tipp)
   2-Acyl-sn-glycero-3-phosphoglycerol (n-C14:0) [periplasm] => 2-Acyl-sn-glycero-3-phosphoglycerol (n-C14:0) [cytosol]
   Genes: ALHEKM_06875

16. 2-Acyl-sn-glycero-3-phosphoglycerol (n-C14:1) transporter via facilitated diffusion (periplasm) (2AGPG141tipp)
   2-Acyl-sn-glycero-3-phosphoglycerol (n-C14:1) [periplasm] => 2-Acyl-sn-glycero-3-phosphoglycerol (n-C14:1) [cytosol]
   Genes: ALHEKM_06875

17. 2-Acyl-sn-glycero-3-phosphoglycerol (n-C16:0) transporter via facilitated diffusion (periplasm) (2AGPG160tipp)
   2-Acyl-sn-glycero-3-phosphoglycerol (n-C16:0) [periplasm] => 2-Acyl-sn-glycero-3-phosphoglycerol (n-C16:0) [cytosol]
   Genes: ALHEKM_06875 or ALHEKM_07250

18. 2-Acyl-sn-glycero-3-phosphoglycerol (n-C16:1) transporter via facilitated diffusion (periplasm) (2AGPG161tipp)
   2-Acyl-sn-glycero-3-phosphoglycerol (n-C16:1) [periplasm] => 2-Acyl-sn-glycero-3-phosphoglycerol (n-C16:1) [cytosol]
   Genes: ALHEKM_06875 or ALHEKM_07250

19. 2-Acyl-sn-glycero-3-phosphoglycerol (n-C18:0) transporter via facilitated diffusion (periplasm) (2AGPG180tipp)
   2-Acyl-sn-glycero-3-phosphoglycerol (n-C18:0) [periplasm] => 2-Acyl-sn-glycero-3-phosphoglycerol (n-C18:0) [cytosol]
   Genes: ALHEKM_06875 or ALHEKM_07250

20. 2-Acyl-sn-glycero-3-phosphoglycerol (n-C18:1) transporter via facilitated diffusion (periplasm) (2AGPG181tipp)
   2-Acyl-sn-glycero-3-phosphoglycerol (n-C18:1) [periplasm] => 2-Acyl-sn-glycero-3-phosphoglycerol (n-C18:1) [cytosol]
   Genes: ALHEKM_06875 or ALHEKM_07250

21. 2 ketogluconate transporter (2DHGLCNkt_tpp)
   2-Dehydro-D-gluconate [periplasm] + H+ [periplasm] => 2-Dehydro-D-gluconate [cytosol] + H+ [cytosol]

22. DHCINM transport via diffusion   periplasm (34DHCINMtpp)
   3,4-Dihydroxy-trans-cinnamate [periplasm] <=> 3,4-Dihydroxy-trans-cinnamate [cytosol]

23. H+/Isovalerate symport (periplasm) (3MBt2pp)
   3-Methylbutanoic acid [periplasm] + H+ [periplasm] => 3-Methylbutanoic acid [cytosol] + H+ [cytosol]
   Genes: ALHEKM_02365

24. Na+/Isovalerate symport (periplasm) (3MBt4pp)
   3-Methylbutanoic acid [periplasm] + Sodium [periplasm] => 3-Methylbutanoic acid [cytosol] + Sodium [cytosol]
   Genes: ALHEKM_02365

25. 3OXOADPt LPAREN pp RPAREN (3OXOADPt_pp)
   3-Oxoadipate [periplasm] + H+ [periplasm] => 3-Oxoadipate [cytosol] + H+ [cytosol]
   Genes: ALHEKM_01549

26. 3,4DHBZ1t LPAREN pp RPAREN (3_4DHBZ1t_pp)
   3,4-Dihydroxybenzoate [periplasm] + H+ [periplasm] => 3,4-Dihydroxybenzoate [cytosol] + H+ [cytosol]
   Genes: ALHEKM_02961

27. 4 hydroxyphenylacetate transport in via proton symport periplasm (4HOXPACt2pp_1)
   4 Hydroxyphenylacetic acid C8H8O3 [periplasm] + H+ [periplasm] => 4 Hydroxyphenylacetic acid C8H8O3 [cytosol] + H+ [cytosol]

28. 4 Oxopentanoate transport via Na symport (4OXPTNtpp)
   4 Oxopentanoate [periplasm] + Sodium [periplasm] => 4 Oxopentanoate [cytosol] + Sodium [cytosol]
   Genes: ALHEKM_00722

29. N-Acetyl-D-glucosamine transport via PEP:Pyr PTS  (periplasm) (ACGAptspp)
   N-Acetyl-D-glucosamine [periplasm] + Phosphoenolpyruvate [cytosol] => N-Acetyl-D-glucosamine 6-phosphate [cytosol] + Pyruvate [cytosol]
   Genes: ALHEKM_06999 or (ALHEKM_06999 and ALHEKM_07000)

30. Citrate transport via sodium symport  periplasm (ACONCt4pp)
   Cis-Aconitate [periplasm] + Sodium [periplasm] => Cis-Aconitate [cytosol] + Sodium [cytosol]
   Genes: ALHEKM_03167 and ALHEKM_06188

31. Cisaconitate transport periplasm (ACONCtupp)
   Cis-Aconitate [periplasm] => Cis-Aconitate [cytosol]
   Genes: ALHEKM_03167 and ALHEKM_05781

32. Acetate reversible transport via proton symport (periplasm) (ACt2rpp)
   Acetate [periplasm] + H+ [periplasm] => Acetate [cytosol] + H+ [cytosol]
   Genes: ALHEKM_02365

33. Na+/Acetate symport (periplasm) (ACt4pp)
   Acetate [periplasm] + Sodium [periplasm] => Acetate [cytosol] + Sodium [cytosol]
   Genes: ALHEKM_00721 or ALHEKM_02365

34. Acetate transport in via proton symport (ACt5pp)
   Acetate [periplasm] + 2 H+ [periplasm] => Acetate [cytosol] + 2 H+ [cytosol]
   Genes: ALHEKM_02903

35. Adenine transport via proton symport (reversible) (periplasm) (ADEt2rpp)
   Adenine [periplasm] + H+ [periplasm] => Adenine [cytosol] + H+ [cytosol]
   Genes: ALHEKM_04612

36. AEP transport via ABC system periplasm (AEPabcpp)
   2-Aminoethylphosphonate [periplasm] + ATP [cytosol] + H2O [cytosol] => 2-Aminoethylphosphonate [cytosol] + ADP [cytosol] + H+ [cytosol] + Phosphate [cytosol]
   Genes: (ALHEKM_01990 and ALHEKM_06950) or (ALHEKM_01993 and ALHEKM_05093) or (ALHEKM_07197 and ALHEKM_07198 and ALHEKM_07199 and ALHEKM_07200)

37. D-alanyl-D-alanine (DalaDala) transport via ABC system (periplasm) (ALAALAabcpp)
   D-Alanyl-D-alanine [periplasm] + ATP [cytosol] + H2O [cytosol] => ADP [cytosol] + D-Alanyl-D-alanine [cytosol] + H+ [cytosol] + Phosphate [cytosol]
   Genes: (ALHEKM_05103 and ALHEKM_05556 and ALHEKM_07160) or (ALHEKM_01884 and ALHEKM_05230 and ALHEKM_05231 and ALHEKM_07160) or (ALHEKM_01954 and ALHEKM_05234 and ALHEKM_05556 and ALHEKM_07160) or (ALHEKM_02023 and ALHEKM_05234 and ALHEKM_05556 and ALHEKM_07160) or (ALHEKM_05229 and ALHEKM_05230 and ALHEKM_06619 and ALHEKM_07159) or (ALHEKM_01884 and ALHEKM_01953 and ALHEKM_05230 and ALHEKM_05231 and ALHEKM_05235) or (ALHEKM_01884 and ALHEKM_05101 and ALHEKM_05230 and ALHEKM_05231 and ALHEKM_07159) or (ALHEKM_01884 and ALHEKM_05230 and ALHEKM_05231 and ALHEKM_06617 and ALHEKM_07159) or (ALHEKM_01884 and ALHEKM_05230 and ALHEKM_05231 and ALHEKM_07159 and ALHEKM_07160) or (ALHEKM_05229 and ALHEKM_05230 and ALHEKM_05552 and ALHEKM_06619 and ALHEKM_07159)

38. L-alanine transport via ABC system (periplasm) (ALAabcpp)
   L-Alanine [periplasm] + ATP [cytosol] + H2O [cytosol] => ADP [cytosol] + L-Alanine [cytosol] + H+ [cytosol] + Phosphate [cytosol]
   Genes: (ALHEKM_01461 and ALHEKM_02884 and ALHEKM_07007) or (ALHEKM_02016 and ALHEKM_02017 and ALHEKM_05312 and ALHEKM_05806) or (ALHEKM_02015 and ALHEKM_02016 and ALHEKM_02017 and ALHEKM_03486 and ALHEKM_05312) or (ALHEKM_02015 and ALHEKM_02016 and ALHEKM_02017 and ALHEKM_05312 and ALHEKM_05806) or (ALHEKM_02015 and ALHEKM_02017 and ALHEKM_02883 and ALHEKM_05312 and ALHEKM_05806)

39. Allantoin transport in via proton symport (periplasm) (ALLTNt2rpp)
   Allantoin [periplasm] + H+ [periplasm] => Allantoin [cytosol] + H+ [cytosol]
   Genes: ALHEKM_04698

40. Ampicilin transport  periplasm (APCtpp)
   Ampicillin [periplasm] => Ampicillin [cytosol]

41. L-arginine transport via ABC system (periplasm) (ARGabcpp), EC 3.6.3.21
   L-Arginine [periplasm] + ATP [cytosol] + H2O [cytosol] => ADP [cytosol] + L-Arginine [cytosol] + H+ [cytosol] + Phosphate [cytosol]
   Genes: ALHEKM_02578 or ALHEKM_04602 or ALHEKM_05672 or ALHEKM_07320 or (ALHEKM_03156 and ALHEKM_05672) or (ALHEKM_05672 and ALHEKM_07319) or (ALHEKM_06816 and ALHEKM_07320) or (ALHEKM_07109 and ALHEKM_07320) or (ALHEKM_07108 and ALHEKM_07109 and ALHEKM_07320) or (ALHEKM_00958 and ALHEKM_00959 and ALHEKM_00960 and ALHEKM_00961)

42. Arsenate reversible transport via symport (periplasm) (ASO4rt2rpp)
   Arsenate [periplasm] + H+ [periplasm] => Arsenate [cytosol] + H+ [cytosol]
   Genes: ALHEKM_02222

43. L-aspartate transport via ABC system (periplasm) (ASPabcpp), EC 3.6.3.21
   L-Aspartate [periplasm] + ATP [cytosol] + H2O [cytosol] => ADP [cytosol] + L-Aspartate [cytosol] + H+ [cytosol] + Phosphate [cytosol]
   Genes: (ALHEKM_02256 and ALHEKM_05584 and ALHEKM_05585) or (ALHEKM_02256 and ALHEKM_05585 and ALHEKM_05586) or (ALHEKM_00958 and ALHEKM_00959 and ALHEKM_00960 and ALHEKM_00961) or (ALHEKM_02256 and ALHEKM_04861 and ALHEKM_05584 and ALHEKM_05585) or (ALHEKM_02256 and ALHEKM_05584 and ALHEKM_05585 and ALHEKM_05586)

44. L-aspartate uptake via facillitated diffusion (ASPtpp)
   L-Aspartate [periplasm] <=> L-Aspartate [cytosol]

45. Aspartate transport via proton symport (2 H) (periplasm) (ASPt2_2pp)
   L-Aspartate [periplasm] + 2 H+ [periplasm] => L-Aspartate [cytosol] + 2 H+ [cytosol]
   Genes: ALHEKM_02903

46. Bicarbonate transport via ABC system (periplasm) (BCT1_syn)
   ATP [cytosol] + H2O [cytosol] + Bicarbonate [periplasm] => ADP [cytosol] + H+ [cytosol] + Bicarbonate [cytosol] + Phosphate [cytosol]
   Genes: ALHEKM_02689 and ALHEKM_02690 and ALHEKM_06730

47. Butanesulfonate transport via ABC system (periplasm) (BUTSO3abcpp)
   ATP [cytosol] + Butanesulfonate [periplasm] + H2O [cytosol] => ADP [cytosol] + Butanesulfonate [cytosol] + H+ [cytosol] + Phosphate [cytosol]
   Genes: ALHEKM_03731 or (ALHEKM_01211 and ALHEKM_06808) or (ALHEKM_01243 and ALHEKM_01244) or (ALHEKM_01250 and ALHEKM_03731) or (ALHEKM_02291 and ALHEKM_07139) or (ALHEKM_01209 and ALHEKM_02291 and ALHEKM_02292) or (ALHEKM_01249 and ALHEKM_01250 and ALHEKM_03731) or (ALHEKM_01249 and ALHEKM_03727 and ALHEKM_03731) or (ALHEKM_01249 and ALHEKM_03727 and ALHEKM_03733) or (ALHEKM_02290 and ALHEKM_02291 and ALHEKM_02292) or (ALHEKM_02291 and ALHEKM_02292 and ALHEKM_07139)

48. Butyrate transport via proton symport, reversible (periplasm) (BUTt2rpp)
   Butyrate (n-C4:0) [periplasm] + H+ [periplasm] => Butyrate (n-C4:0) [cytosol] + H+ [cytosol]
   Genes: ALHEKM_02365

49. Butyrate transport via sodium symport (periplasm) (BUTt4pp)
   Butyrate (n-C4:0) [periplasm] + Sodium [periplasm] => Butyrate (n-C4:0) [cytosol] + Sodium [cytosol]
   Genes: ALHEKM_02365

50. Benzoate transport in via proton symport (periplasm) (BZt1pp)
   Benzoate [periplasm] + H+ [periplasm] => Benzoate [cytosol] + H+ [cytosol]
   Genes: ALHEKM_02961

51. Benzoate transport in via proton symport  2H (BZt2_pp)
   Benzoate [periplasm] + 2 H+ [periplasm] => Benzoate [cytosol] + 2 H+ [cytosol]
   Genes: ALHEKM_02903

52. Calcium transport via ABC system (periplasm) (CA2abcpp), EC 3.6.3.8
   ATP [cytosol] + Calcium [periplasm] + H2O [cytosol] => ADP [cytosol] + Calcium [cytosol] + H+ [cytosol] + Phosphate [cytosol]

53. Cadmium (Cd+2) transport out via proton antiport (periplasm) (CD2t4pp)
   Cadmium [cytosol] + H+ [periplasm] + Potassium [periplasm] => Cadmium [periplasm] + H+ [cytosol] + Potassium [cytosol]
   Genes: ALHEKM_01700 or ALHEKM_03177 or (ALHEKM_04671 and ALHEKM_05302)

54. L-Cysteinylglycine (Cys-Gly) transport via ABC system (periplasm) (CGLYabcpp)
   ATP [cytosol] + Cys Gly [periplasm] + H2O [cytosol] => ADP [cytosol] + Cys Gly [cytosol] + H+ [cytosol] + Phosphate [cytosol]
   Genes: (ALHEKM_01884 and ALHEKM_05230 and ALHEKM_05231 and ALHEKM_07160) or (ALHEKM_05229 and ALHEKM_05230 and ALHEKM_06619 and ALHEKM_07159) or (ALHEKM_01884 and ALHEKM_01953 and ALHEKM_05230 and ALHEKM_05231 and ALHEKM_05235) or (ALHEKM_01884 and ALHEKM_05101 and ALHEKM_05230 and ALHEKM_05231 and ALHEKM_07159) or (ALHEKM_01884 and ALHEKM_05230 and ALHEKM_05231 and ALHEKM_06617 and ALHEKM_07159) or (ALHEKM_01884 and ALHEKM_05230 and ALHEKM_05231 and ALHEKM_07159 and ALHEKM_07160) or (ALHEKM_05229 and ALHEKM_05230 and ALHEKM_05552 and ALHEKM_06619 and ALHEKM_07159)

55. Chitobiose transport via PEP:Pyr PTS (periplasm) (CHTBSptspp)
   N,N'-diacetylchitobiose [periplasm] + Phosphoenolpyruvate [cytosol] => Diacetylchitobiose-6-phosphate [cytosol] + Pyruvate [cytosol]
   Genes: ALHEKM_07000 or (ALHEKM_06999 and ALHEKM_07000)

56. Citrate transport via sodium symport  periplasm (CITt4pp_1)
   Citrate [periplasm] + Sodium [periplasm] => Citrate [cytosol] + Sodium [cytosol]
   Genes: ALHEKM_03167 and ALHEKM_06188

57. Citrate proton symport periplasm (CITt_kt)
   Citrate [periplasm] + H+ [periplasm] => Citrate [cytosol] + H+ [cytosol]
   Genes: ALHEKM_02612

58. Citrate transport periplasm (CITtupp)
   Citrate [periplasm] => Citrate [cytosol]
   Genes: ALHEKM_03167 and ALHEKM_05781

59. Chloramphenicol transport via diffusion  periplasm to cytosol (CMt2ppi)
   Chloramphenicol [periplasm] => Chloramphenicol [cytosol]

60. CO2 transporter via diffusion (periplasm) (CO2tpp)
   CO2 [periplasm] <=> CO2 [cytosol]
   Genes: none (spontaneous)

61. Cobalt transport out via proton antiporter (periplasm) (COBALTt4pp)
   Co2+ [cytosol] + H+ [periplasm] + Potassium [periplasm] => Co2+ [periplasm] + H+ [cytosol] + Potassium [cytosol]
   Genes: ALHEKM_01700 or ALHEKM_03177 or (ALHEKM_04671 and ALHEKM_05302)

62. L-carnitine transport via ABC system (periplasm) (CRNabcpp)
   ATP [cytosol] + L-Carnitine [periplasm] + H2O [cytosol] => ADP [cytosol] + L-Carnitine [cytosol] + H+ [cytosol] + Phosphate [cytosol]
   Genes: ALHEKM_02920

63. L-carnitine outward transport (H+ antiport) (CRNt2rpp)
   L-Carnitine [periplasm] + H+ [periplasm] => L-Carnitine [cytosol] + H+ [cytosol]
   Genes: ALHEKM_01656

64. Cretinine transport via proton symport  reversible  periplasm (CRTNtpp)
   Creatinine [periplasm] + H+ [periplasm] => Creatinine [cytosol] + H+ [cytosol]

65. Copper transport via ABC system (periplasm) (CUabcpp), EC 3.6.3.4
   ATP [cytosol] + Copper [periplasm] + H2O [cytosol] => ADP [cytosol] + Copper [cytosol] + H+ [cytosol] + Phosphate [cytosol]
   Genes: ALHEKM_00672

66. Cyanate transport via proton symport  periplasm (CYANt2pp)
   Hydrogen cyanide [periplasm] + H+ [periplasm] => Hydrogen cyanide [cytosol] + H+ [cytosol]
   Genes: ALHEKM_00336

67. Cyanate transport via proton symport (periplasm) (CYNTt2pp)
   Cyanate [periplasm] + H+ [periplasm] => Cyanate [cytosol] + H+ [cytosol]

68. Co transport via diffusion (periplasm to cytosol) (Cotpp)
   Carbon monoxide [periplasm] <=> Carbon monoxide [cytosol]
   Genes: none (spontaneous)

69. D-alanine transport via ABC peptide transporter (DALAabcpp)
   D-Alanine [periplasm] + ATP [cytosol] + H2O [cytosol] => ADP [cytosol] + D-Alanine [cytosol] + H+ [cytosol] + Phosphate [cytosol]
   Genes: ALHEKM_02015 and ALHEKM_02016 and ALHEKM_03486 and ALHEKM_05312 and ALHEKM_05864

70. D tyrosine reversible transport via proton symport  periplasm (DTYRt2rpp)
   H+ [periplasm] + D Tyrosine [periplasm] => H+ [cytosol] + D Tyrosine [cytosol]

71. 1-deoxy-d-xyluose transport (DXYLUDtpp)
   1-deoxy-D-xylulose [periplasm] + H+ [periplasm] => 1-deoxy-D-xylulose [cytosol] + H+ [cytosol]

72. Ethanolamine transport in via proton symport (ETHAt2pp)
   Ethanolamine [periplasm] + H+ [periplasm] => Ethanolamine [cytosol] + H+ [cytosol]
   Genes: ALHEKM_02955

73. Ethanesulfonate transport via ABC system (periplasm) (ETHSO3abcpp)
   ATP [cytosol] + Ethanesulfonate [periplasm] + H2O [cytosol] => ADP [cytosol] + Ethanesulfonate [cytosol] + H+ [cytosol] + Phosphate [cytosol]
   Genes: ALHEKM_03731 or (ALHEKM_01211 and ALHEKM_06808) or (ALHEKM_01243 and ALHEKM_01244) or (ALHEKM_01250 and ALHEKM_03731) or (ALHEKM_01249 and ALHEKM_01250 and ALHEKM_03731) or (ALHEKM_01249 and ALHEKM_03727 and ALHEKM_03731) or (ALHEKM_01249 and ALHEKM_03727 and ALHEKM_03733) or (ALHEKM_02290 and ALHEKM_02291 and ALHEKM_02292)

74. Ethanol reversible transport via diffusion (periplasm) (ETOHtrpp)
   Ethanol [periplasm] <=> Ethanol [cytosol]
   Genes: none (spontaneous)

75. Fatty-acid--CoA ligase (pentanoate / valerate transport via vectoral Co-A coupling) (FACOAL50t2pp)
   ATP [cytosol] + CoA [cytosol] + H+ [periplasm] + Pentanoate [periplasm] => AMP [cytosol] + H+ [cytosol] + Diphosphate [cytosol] + Pentanoyl-CoA [cytosol]
   Genes: ALHEKM_01595 or ALHEKM_06047

76. Formaldehyde transport via diffusion (periplasm) (FALDtpp)
   Formaldehyde [periplasm] <=> Formaldehyde [cytosol]
   Genes: none (spontaneous)

77. Ferribactin  ABC system  cytoplasm to periplasm (FBACabcpp)
   ATP [cytosol] + Ferribactin Pputida KT2440 specific [cytosol] + H2O [cytosol] => ADP [cytosol] + Ferribactin Pputida KT2440 specific [periplasm] + H+ [cytosol] + Phosphate [cytosol]
   Genes: ALHEKM_05176

78. Iron (III) transport via ABC system (GTP) (periplasm) (FE3Gabcpp)
   Iron (Fe3+) [periplasm] + GTP [cytosol] + H2O [cytosol] => Iron (Fe3+) [cytosol] + GDP [cytosol] + H+ [cytosol] + Phosphate [cytosol]
   Genes: ALHEKM_02161

79. Enterochelin transport2 via ABC system periplasm (FEENTER2tpp)
   ATP [cytosol] + Enterochelin [cytosol] + H2O [cytosol] => ADP [cytosol] + Enterochelin [periplasm] + H+ [cytosol] + Phosphate [cytosol]
   Genes: ALHEKM_01383

80. Enterochelin transport (secretion) (FEENTERtpp)
   Enterochelin [cytosol] + H+ [periplasm] => Enterochelin [periplasm] + H+ [cytosol]
   Genes: ALHEKM_02599 or ALHEKM_06145

81. Ferulate transport via diffusion   periplasm (FERtpp)
   Ferulate [periplasm] <=> Ferulate [cytosol]

82. Fructose transport via PEP:Pyr PTS (f6p generating) (periplasm) (FRUpts2pp)
   D-Fructose [periplasm] + Phosphoenolpyruvate [cytosol] => D-Fructose 6-phosphate [cytosol] + Pyruvate [cytosol]
   Genes: ALHEKM_06998 or (ALHEKM_06998 and ALHEKM_06999) or (ALHEKM_06998 and ALHEKM_06999 and ALHEKM_07000)

83. D-fructose transport via PEP:Pyr PTS (periplasm) (FRUptspp)
   D-Fructose [periplasm] + Phosphoenolpyruvate [cytosol] => D-Fructose 1-phosphate [cytosol] + Pyruvate [cytosol]
   Genes: ALHEKM_06999 or (ALHEKM_06999 and ALHEKM_07000)

84. Fumarate transport via diffusion in (periplasm) (FUMt1pp)
   Fumarate [periplasm] <=> Fumarate [cytosol]

85. Fumarate transport via proton symport (2 H) (periplasm) (FUMt2_2pp)
   Fumarate [periplasm] + 2 H+ [periplasm] => Fumarate [cytosol] + 2 H+ [cytosol]
   Genes: ALHEKM_02903

86. Sn-glycerol-3-phosphocholine transport via ABC system (periplasm) (G3PCabcpp)
   ATP [cytosol] + Sn-Glycero-3-phosphocholine [periplasm] + H2O [cytosol] => ADP [cytosol] + Sn-Glycero-3-phosphocholine [cytosol] + H+ [cytosol] + Phosphate [cytosol]
   Genes: (ALHEKM_01193 and ALHEKM_04959 and ALHEKM_04960 and ALHEKM_04961) or (ALHEKM_02566 and ALHEKM_04959 and ALHEKM_04960 and ALHEKM_04961) or (ALHEKM_04959 and ALHEKM_04960 and ALHEKM_04961 and ALHEKM_04962)

87. Sn-glycerol-3-phosphoethanolamine transport via ABC system (periplasm) (G3PEabcpp)
   ATP [cytosol] + Sn-Glycero-3-phosphoethanolamine [periplasm] + H2O [cytosol] => ADP [cytosol] + Sn-Glycero-3-phosphoethanolamine [cytosol] + H+ [cytosol] + Phosphate [cytosol]
   Genes: (ALHEKM_01193 and ALHEKM_04959 and ALHEKM_04960 and ALHEKM_04961) or (ALHEKM_02566 and ALHEKM_04959 and ALHEKM_04960 and ALHEKM_04961) or (ALHEKM_04959 and ALHEKM_04960 and ALHEKM_04961 and ALHEKM_04962)

88. Sn-glycerol-3-phosphoglycerol transport via ABC system (periplasm) (G3PGabcpp)
   ATP [cytosol] + Glycerophosphoglycerol [periplasm] + H2O [cytosol] => ADP [cytosol] + Glycerophosphoglycerol [cytosol] + H+ [cytosol] + Phosphate [cytosol]
   Genes: (ALHEKM_01193 and ALHEKM_04959 and ALHEKM_04960 and ALHEKM_04961) or (ALHEKM_02566 and ALHEKM_04959 and ALHEKM_04960 and ALHEKM_04961) or (ALHEKM_04959 and ALHEKM_04960 and ALHEKM_04961 and ALHEKM_04962)

89. Sn-glycerol-3-phosphoethanolamine transport via ABC system (periplasm) (G3PIabcpp)
   ATP [cytosol] + Sn-Glycero-3-phospho-1-inositol [periplasm] + H2O [cytosol] => ADP [cytosol] + Sn-Glycero-3-phospho-1-inositol [cytosol] + H+ [cytosol] + Phosphate [cytosol]
   Genes: (ALHEKM_01193 and ALHEKM_04959 and ALHEKM_04960 and ALHEKM_04961) or (ALHEKM_02566 and ALHEKM_04959 and ALHEKM_04960 and ALHEKM_04961) or (ALHEKM_04959 and ALHEKM_04960 and ALHEKM_04961 and ALHEKM_04962)

90. Sn-glycerol-3-phosphoserine transport via ABC system (periplasm) (G3PSabcpp)
   ATP [cytosol] + Glycerophosphoserine [periplasm] + H2O [cytosol] => ADP [cytosol] + Glycerophosphoserine [cytosol] + H+ [cytosol] + Phosphate [cytosol]
   Genes: (ALHEKM_01193 and ALHEKM_04959 and ALHEKM_04960 and ALHEKM_04961) or (ALHEKM_02566 and ALHEKM_04959 and ALHEKM_04960 and ALHEKM_04961) or (ALHEKM_04959 and ALHEKM_04960 and ALHEKM_04961 and ALHEKM_04962)

91. L-galactonate transport via proton symport (periplasm) (GALCTNLt2pp)
   L-Galactonate [periplasm] + H+ [periplasm] => L-Galactonate [cytosol] + H+ [cytosol]
   Genes: ALHEKM_04275 or ALHEKM_05318

92. D-galacturonate transport via proton symport, reversible (periplasm) (GALURt2rpp)
   D-Galacturonate [periplasm] + H+ [periplasm] => D-Galacturonate [cytosol] + H+ [cytosol]
   Genes: ALHEKM_06017 or (ALHEKM_00990 and ALHEKM_04414)

93. D-galactose transport via ABC system (periplasm) (GALabcpp), EC 3.6.3.17
   ATP [cytosol] + D-Galactose [periplasm] + H2O [cytosol] => ADP [cytosol] + D-Galactose [cytosol] + H+ [cytosol] + Phosphate [cytosol]
   Genes: ALHEKM_04611 or (ALHEKM_05268 and ALHEKM_05269 and ALHEKM_05270) or (ALHEKM_05268 and ALHEKM_05269 and ALHEKM_05274) or (ALHEKM_05268 and ALHEKM_05269 and ALHEKM_05270 and ALHEKM_05274)

94. D-glucuronate transport via proton symport, reversible (periplasm) (GLCURt2rpp)
   D-Glucuronate [periplasm] + H+ [periplasm] => D-Glucuronate [cytosol] + H+ [cytosol]
   Genes: ALHEKM_06017 or (ALHEKM_00990 and ALHEKM_04414)

95. D-glucose transport via ABC system (periplasm) (GLCabcpp), EC 3.6.3.17
   ATP [cytosol] + D-Glucose [periplasm] + H2O [cytosol] => ADP [cytosol] + D-Glucose [cytosol] + H+ [cytosol] + Phosphate [cytosol]
   Genes: ALHEKM_04611 or ALHEKM_06375

96. D-glucose transport via PEP:Pyr PTS (periplasm) (GLCptspp)
   D-Glucose [periplasm] + Phosphoenolpyruvate [cytosol] => D-Glucose 6-phosphate [cytosol] + Pyruvate [cytosol]
   Genes: ALHEKM_06998 or ALHEKM_06999 or (ALHEKM_06998 and ALHEKM_06999) or (ALHEKM_06999 and ALHEKM_07000) or (ALHEKM_06998 and ALHEKM_06999 and ALHEKM_07000)

97. L-glutamine transport via ABC system (periplasm) (GLNabcpp), EC 3.6.3.21
   ATP [cytosol] + L-Glutamine [periplasm] + H2O [cytosol] => ADP [cytosol] + L-Glutamine [cytosol] + H+ [cytosol] + Phosphate [cytosol]
   Genes: (ALHEKM_06816 and ALHEKM_07320) or (ALHEKM_04287 and ALHEKM_04600 and ALHEKM_06815) or (ALHEKM_04287 and ALHEKM_04863 and ALHEKM_06815) or (ALHEKM_04287 and ALHEKM_06815 and ALHEKM_07320)

98. 4-aminobutyrate/glutamate antiport (periplasm) (GLUABUTt7pp)
   4-Aminobutanoate [cytosol] + L-Glutamate [periplasm] <=> 4-Aminobutanoate [periplasm] + L-Glutamate [cytosol]

99. L-glutamate transport via ABC system (periplasm) (GLUabcpp), EC 3.6.3.21
   ATP [cytosol] + L-Glutamate [periplasm] + H2O [cytosol] => ADP [cytosol] + L-Glutamate [cytosol] + H+ [cytosol] + Phosphate [cytosol]
   Genes: (ALHEKM_02256 and ALHEKM_05584 and ALHEKM_05585) or (ALHEKM_02256 and ALHEKM_05585 and ALHEKM_05586) or (ALHEKM_00958 and ALHEKM_00959 and ALHEKM_00960 and ALHEKM_00961) or (ALHEKM_02256 and ALHEKM_04861 and ALHEKM_05584 and ALHEKM_05585) or (ALHEKM_02256 and ALHEKM_05584 and ALHEKM_05585 and ALHEKM_05586)

100. L-glutamate transport via proton symport, reversible (periplasm) (GLUt2rpp)
   L-Glutamate [periplasm] + H+ [periplasm] => L-Glutamate [cytosol] + H+ [cytosol]
   Genes: ALHEKM_02276 and ALHEKM_02277

101. Na+/glutamate symport (periplasm) (GLUt4pp)
   L-Glutamate [periplasm] + Sodium [periplasm] => L-Glutamate [cytosol] + Sodium [cytosol]
   Genes: ALHEKM_02276 and ALHEKM_02277

102. Sn-Glycerol 2-phosphate transport via ABC system (periplasm) (GLYC2Pabcpp)
   ATP [cytosol] + Glycerol 2-phosphate [periplasm] + H2O [cytosol] => ADP [cytosol] + Glycerol 2-phosphate [cytosol] + H+ [cytosol] + Phosphate [cytosol]
   Genes: (ALHEKM_01193 and ALHEKM_04959 and ALHEKM_04960 and ALHEKM_04961) or (ALHEKM_02566 and ALHEKM_04959 and ALHEKM_04960 and ALHEKM_04961)

103. Sn-Glycerol 3-phosphate transport via ABC system (periplasm) (GLYC3Pabcpp), EC 3.6.3.20
   ATP [cytosol] + Glycerol 3-phosphate [periplasm] + H2O [cytosol] => ADP [cytosol] + Glycerol 3-phosphate [cytosol] + H+ [cytosol] + Phosphate [cytosol]
   Genes: (ALHEKM_01193 and ALHEKM_04959 and ALHEKM_04960 and ALHEKM_04961) or (ALHEKM_02566 and ALHEKM_04959 and ALHEKM_04960 and ALHEKM_04961) or (ALHEKM_04959 and ALHEKM_04960 and ALHEKM_04961 and ALHEKM_04962)

104. Glycolate transport via sodium symport (periplasm) (GLYCLTt4pp)
   Glycolate [periplasm] + Sodium [periplasm] => Glycolate [cytosol] + Sodium [cytosol]
   Genes: ALHEKM_00721

105. Glycerol transport via channel (periplasm) (GLYCtpp)
   Glycerol [cytosol] <=> Glycerol [periplasm]
   Genes: none (spontaneous)

106. Glycine transport via facillitated diffusion (GLYtpp)
   Glycine [cytosol] <=> Glycine [periplasm]

107. H2O transport via diffusion (periplasm) (H2Otpp)
   H2O [periplasm] <=> H2O [cytosol]
   Genes: ALHEKM_05291 or ALHEKM_05829 (can also be spontaneous)

108. Hydrogen transport diffusion (periplasm) (H2tpp)
   Hydrogen [periplasm] <=> Hydrogen [cytosol]
   Genes: ALHEKM_04882 (can also be spontaneous)

109. S 3 Hydroxyacetylthio acid transport diffusion C40   periplasm (HAT40tpp)
   3 Hydroxy 4 acetylthiobutanoic acid [periplasm] <=> 3 Hydroxy 4 acetylthiobutanoic acid [cytosol]

110. Mercury  Hg2  transport via diffusion  periplasm to cytoplasm (HG2tppi)
   Mercury charged 2 [periplasm] => Mercury charged 2 [cytosol]

111. L-histidine transport via ABC system (periplasm) (HISabcpp), EC 3.6.3.21
   ATP [cytosol] + H2O [cytosol] + L-Histidine [periplasm] => ADP [cytosol] + H+ [cytosol] + L-Histidine [cytosol] + Phosphate [cytosol]
   Genes: ALHEKM_02578 or ALHEKM_07320 or (ALHEKM_00082 and ALHEKM_07320) or (ALHEKM_01461 and ALHEKM_02884 and ALHEKM_07007) or (ALHEKM_00958 and ALHEKM_00959 and ALHEKM_00960 and ALHEKM_00961)

112. H+/K+ gastric/non-gastric P-ATPase and ABC ATPase (periplasm) (HKtpp), EC 3.6.3.10, 3.6.3.12
   ATP [cytosol] + H2O [cytosol] + Potassium [periplasm] => ADP [cytosol] + H+ [periplasm] + Potassium [cytosol] + Phosphate [cytosol]
   Genes: ALHEKM_05851

113. L-homoserineserine efflux via proton symport (HOMt2pp)
   H+ [periplasm] + L-Homoserine [cytosol] => H+ [cytosol] + L-Homoserine [periplasm]
   Genes: ALHEKM_04765 or ALHEKM_05700 or ALHEKM_06663

114. Citrate transport via sodium symport  periplasm (ICITt4pp)
   Isocitrate [periplasm] + Sodium [periplasm] => Isocitrate [cytosol] + Sodium [cytosol]
   Genes: ALHEKM_03167 and ALHEKM_06188

115. Isocitrate transport in via proton symport (ICITt_kt)
   H+ [periplasm] + Isocitrate [periplasm] => H+ [cytosol] + Isocitrate [cytosol]
   Genes: ALHEKM_02612

116. Isocitrate transport periplasm (ICITtupp)
   Isocitrate [periplasm] => Isocitrate [cytosol]
   Genes: ALHEKM_03167 and ALHEKM_05781

117. Indole transport via proton symport, irreversible (periplasm) (INDOLEt2pp)
   H+ [periplasm] + Indole [periplasm] => H+ [cytosol] + Indole [cytosol]
   Genes: ALHEKM_01004 or (ALHEKM_01003 and ALHEKM_01004) or (ALHEKM_01004 and ALHEKM_02525) or (ALHEKM_01003 and ALHEKM_01004 and ALHEKM_02525)

118. Isethionate transport via ABC system (periplasm) (ISETACabcpp)
   ATP [cytosol] + H2O [cytosol] + Isethionic acid [periplasm] => ADP [cytosol] + H+ [cytosol] + Isethionic acid [cytosol] + Phosphate [cytosol]
   Genes: ALHEKM_03731 or (ALHEKM_01211 and ALHEKM_06808) or (ALHEKM_01243 and ALHEKM_01244) or (ALHEKM_01250 and ALHEKM_03731) or (ALHEKM_02291 and ALHEKM_07139) or (ALHEKM_01209 and ALHEKM_02291 and ALHEKM_02292) or (ALHEKM_01249 and ALHEKM_01250 and ALHEKM_03731) or (ALHEKM_01249 and ALHEKM_03727 and ALHEKM_03731) or (ALHEKM_01249 and ALHEKM_03727 and ALHEKM_03733) or (ALHEKM_02290 and ALHEKM_02291 and ALHEKM_02292) or (ALHEKM_02291 and ALHEKM_02292 and ALHEKM_07139)

119. KDO(2)-lipid IV A transport via ABC system (periplasm) (K2L4Aabcpp)
   ATP [cytosol] + H2O [cytosol] + KDO(2)-lipid IV(A) [cytosol] => ADP [cytosol] + H+ [cytosol] + KDO(2)-lipid IV(A) [periplasm] + Phosphate [cytosol]
   Genes: ALHEKM_03451 or ALHEKM_05260

120. Lactose transport via proton aniport (periplasm) (LCTSt3ipp)
   H+ [periplasm] + Lactose [cytosol] => H+ [cytosol] + Lactose [periplasm]
   Genes: ALHEKM_03386 or ALHEKM_03645 or ALHEKM_06733

121. L-cysteate transport via ABC system (periplasm) (LCYSTabcpp)
   L-Cysteate [periplasm] + ATP [cytosol] + H2O [cytosol] => L-Cysteate [cytosol] + ADP [cytosol] + H+ [cytosol] + Phosphate [cytosol]
   Genes: ALHEKM_01211 and ALHEKM_06808

122. D-Malate transport via proton symport (2 H) (periplasm) (MALDt2_2pp)
   2 H+ [periplasm] + D-Malate [periplasm] => 2 H+ [cytosol] + D-Malate [cytosol]
   Genes: ALHEKM_02903

123. Maltohexaose transport via ABC system (periplasm) (MALTHXabcpp)
   ATP [cytosol] + H2O [cytosol] + Maltohexaose [periplasm] => ADP [cytosol] + H+ [cytosol] + Maltohexaose [cytosol] + Phosphate [cytosol]
   Genes: ALHEKM_03779 or ALHEKM_06375 or (ALHEKM_03776 and ALHEKM_03779)

124. Maltose transport via ABC system (periplasm) (MALTabcpp), EC 3.6.3.19
   ATP [cytosol] + H2O [cytosol] + Maltose [periplasm] => ADP [cytosol] + H+ [cytosol] + Maltose [cytosol] + Phosphate [cytosol]
   Genes: ALHEKM_03779 or ALHEKM_06375 or (ALHEKM_03776 and ALHEKM_03779)

125. Maltose transport via PEP:Pyr PTS (periplasm) (MALTptspp)
   Maltose [periplasm] + Phosphoenolpyruvate [cytosol] => Maltose 6'-phosphate [cytosol] + Pyruvate [cytosol]
   Genes: ALHEKM_06999 or (ALHEKM_06999 and ALHEKM_07000)

126. D-mannose transport via PEP:Pyr PTS (periplasm) (MANptspp)
   D-Mannose [periplasm] + Phosphoenolpyruvate [cytosol] => D-Mannose 6-phosphate [cytosol] + Pyruvate [cytosol]
   Genes: ALHEKM_06998 or (ALHEKM_06998 and ALHEKM_06999) or (ALHEKM_06998 and ALHEKM_06999 and ALHEKM_07000)

127. Melibiose transport in via antiport (periplasm) (MELIBt3ipp)
   H+ [periplasm] + Melibiose [cytosol] => H+ [cytosol] + Melibiose [periplasm]
   Genes: ALHEKM_03386 or ALHEKM_03645 or ALHEKM_06733

128. Methanol reversible transport via diffusion (periplasm) (MEOHtrpp)
   Methanol [periplasm] <=> Methanol [cytosol]
   Genes: none (spontaneous)

129. Magnesium transport in via proton symport (periplasm) (MGt2pp)
   H+ [periplasm] + Magnesium [periplasm] => H+ [cytosol] + Magnesium [cytosol]
   Genes: ALHEKM_04824

130. Methanesulfonate transport via ABC system (periplasm) (MSO3abcpp)
   ATP [cytosol] + H2O [cytosol] + Methanesulfonate [periplasm] => ADP [cytosol] + H+ [cytosol] + Methanesulfonate [cytosol] + Phosphate [cytosol]
   Genes: ALHEKM_03731 or (ALHEKM_01211 and ALHEKM_06808) or (ALHEKM_01243 and ALHEKM_01244) or (ALHEKM_01250 and ALHEKM_03731) or (ALHEKM_01249 and ALHEKM_01250 and ALHEKM_03731) or (ALHEKM_01249 and ALHEKM_03727 and ALHEKM_03731) or (ALHEKM_01249 and ALHEKM_03727 and ALHEKM_03733) or (ALHEKM_02290 and ALHEKM_02291 and ALHEKM_02292)

131. Passive diffusion (M_XYLtpp)
   M-Xylene [periplasm] <=> M-Xylene [cytosol]

132. Nickel transport out via antiport (periplasm) (NI2t4pp)
   H+ [periplasm] + Potassium [periplasm] + Nickel [cytosol] => H+ [cytosol] + Potassium [cytosol] + Nickel [periplasm]
   Genes: ALHEKM_01700 or ALHEKM_03177 or (ALHEKM_04671 and ALHEKM_05302)

133. Nitrate transport via ABC system (periplasm) (NO3abcpp), EC 3.6.3.26
   ATP [cytosol] + H2O [cytosol] + Nitrate [periplasm] => ADP [cytosol] + H+ [cytosol] + Nitrate [cytosol] + Phosphate [cytosol]
   Genes: ALHEKM_03156 or ALHEKM_06808 or (ALHEKM_02689 and ALHEKM_02690 and ALHEKM_02691) or (ALHEKM_02689 and ALHEKM_02690 and ALHEKM_06806) or (ALHEKM_02689 and ALHEKM_02691 and ALHEKM_06807) or (ALHEKM_02689 and ALHEKM_06806 and ALHEKM_06807) or (ALHEKM_02689 and ALHEKM_02690 and ALHEKM_02691 and ALHEKM_06808) or (ALHEKM_02689 and ALHEKM_02690 and ALHEKM_06806 and ALHEKM_06808) or (ALHEKM_02689 and ALHEKM_02691 and ALHEKM_06807 and ALHEKM_06808) or (ALHEKM_02689 and ALHEKM_06806 and ALHEKM_06807 and ALHEKM_06808)